Cardiolipin Biosynthesis CL(8:0/a-21:0/23:0/i-24:0) (PW578838)

Organism: Bos taurus
Category: Metabolic
Propagated by homology from PW375167

Summary:
Cardiolipin (CL) is an important component of the inner mitochondrial membrane where it constitutes about 20% of the total lipid composition. It is essential for the optimal function of numerous enzymes that are involved in mitochondrial energy metabolism (Wikipedia). Cardiolipin biosynthesis occurs mainly in the mitochondria, but there also exists an alternative synthesis route for CDP-diacylglycerol that takes place in the endoplasmic reticulum. This second route may supplement this pathway. All membrane-localized enzymes are coloured dark green in the image. First, dihydroxyacetone phosphate (or glycerone phosphate) from glycolysis is used by the cytosolic enzyme glycerol-3-phosphate dehydrogenase [NAD(+)] to synthesize sn-glycerol 3-phosphate. Second, the mitochondrial outer membrane enzyme glycerol-3-phosphate acyltransferase esterifies an acyl-group to the sn-1 position of sn-glycerol 3-phosphate to form 1-acyl-sn-glycerol 3-phosphate (lysophosphatidic acid or LPA). Third, the enzyme 1-acyl-sn-glycerol-3-phosphate acyltransferase converts LPA into phosphatidic acid (PA or 1,2-diacyl-sn-glycerol 3-phosphate) by esterifying an acyl-group to the sn-2 position of the glycerol backbone. PA is then transferred to the inner mitochondrial membrane to continue cardiolipin synthesis. Fourth, magnesium-dependent phosphatidate cytidylyltransferase catalyzes the conversion of PA into CDP-diacylglycerol. Fifth, CDP-diacylglycerol--glycerol-3-phosphate 3-phosphatidyltransferase synthesizes phosphatidylglycerophosphate (PGP). Sixth, phosphatidylglycerophosphatase and protein-tyrosine phosphatase dephosphorylates PGP to form phosphatidylglycerol (PG). Last, cardiolipin synthase catalyzes the synthesis of cardiolipin by transferring a phosphatidyl group from a second CDP-diacylglycerol to PG. It requires a divalent metal cation cofactor.

Reactions among these elements:
1. Dihydroxyacetone phosphate + NADH => Glycerol 3-phosphate + NAD; catalyst: Glycerol-3-phosphate dehydrogenase [NAD(+)], cytoplasmic (GPD1)
2. Octanoyl-CoA + Glycerol 3-phosphate => Coenzyme A + LysoPA(8:0/0:0); catalyst: Glycerol-3-phosphate acyltransferase (GNPAT)
3. LysoPA(8:0/0:0) + Anteisoheneicosanoyl-CoA => Coenzyme A + PA(8:0/a-21:0); catalyst: 1-Acyl-sn-glycerol-3-phosphate acyltransferase epsilon

Proteins:
Glycerol-3-phosphate dehydrogenase [NAD(+)], cytoplasmic (GPD1, Q5EA88); Glycerol-3-phosphate dehydrogenase [NAD(+)], cytoplasmic (GPD1, Q2HJE6); Phosphatidate cytidylyltransferase 2 (CDS2, A0JNC1); CDP-diacylglycerol--glycerol-3-phosphate 3-phosphatidyltransferase, mitochondrial (PGS1, Q2KJ28); Glycerol-3-phosphate acyltransferase; 1-Acyl-sn-glycerol-3-phosphate acyltransferase epsilon; Phosphatidylglycerophosphatase and protein-tyrosine phosphatase 1; Cardiolipin synthase

Genes in the diagram:
GPAM, AGPAT4, PTPMT1, CRLS1

Metabolites:
Anteisoheneicosanoyl-CoA; Coenzyme A; Cytidine monophosphate; Cytidine triphosphate; Dihydroxyacetone phosphate; Glycerol 3-phosphate; Hydrogen Ion; LysoPA(8:0/0:0); NAD; NADH; Octanoyl-CoA; PA(8:0/a-21:0); PG(16:0/16:0); Phosphate; Pyrophosphate; Water